One subsystem of AGORA2 Streptococcus agalactiae str Gottschalk 2864, a genome-scale metabolic model of Streptococcus agalactiae str Gottschalk 2864, version 2.01: 6 reactions and 6 genes.

reaction | equation | compartment | EC | gene rule | PMID
Lysine biosynthesis AAA pathway 2/AcetylCoA to Lysine | N2-Acetyl-L-aminoadipyl-delta-phosphate + NADPH => N2-Acetyl-L-aminoadipate semialdehyde + NADP+ + phosphate | cytosol | - | WP_000542448.1 or SAG0212_RS115995 | -
Acetyl-L,L-diaminopimelate aminotransferase | 2-Oxoglutarate + N6-Acetyl-LL-2,6-diaminoheptanedioate <=> N Acetyl L 2 amino 6 oxopimelate + L-glutamate | cytosol | 2.6.1.- | 1105239.3.1850.peg or 1105239.3.1851.peg | -
N2-(D-1-carboxylethyl)-L-lysine:NADP+ oxidoreductase (L-lysine-forming) | H2O + Lysopine + NADP+ <=> H+ + L-lysine + NADPH + Pyruvate | cytosol | - | WP_001865901.1 or SAG0212_RS115180 | -
dihydrodipicolinate synthase | L-Aspartate 4-semialdehyde + Pyruvate => 2,3-Dihydrodipicolinate + 2 H2O + H+ | cytosol | 4.3.3.7 | - | -
dihydrodipicolinate reductase (NADPH) | 2,3-Dihydrodipicolinate + H+ + NADPH => NADP+ + 2,3,4,5-Tetrahydrodipicolinate | cytosol | 1.3.1.26 | - | -
2,3,4,5-Tetrahydrodipicolinate conversion to L-2-Amino-6-oxopimelate (spontaneous) | H2O + H+ + 2,3,4,5-Tetrahydrodipicolinate => L-2-Amino-6-oxopimelate | cytosol | - | - | -

Subsystem: Lysine metabolism